Glycerophospholipid metabolism in an organism or community that the file does not name
Subsystem of SRR9220050.asm1 (Gibbons-Lab/2021_microbiome_course_data), a genome-scale metabolic model of an organism or community that the file does not name. It holds 161 reactions and 29 genes.
The model file names no subsystems; reactions are grouped by the subsystem or pathway that their identifiers have in BiGG, VMH, KEGG or MetaCyc, so a group may be only a fragment of its pathway.

reaction | equation | compartment | EC | gene rule | PMID
2AACLPGT161: 2 acyl acyl carrier protein glycerophospho glycerol acyltransferase  n C160 | 2-Acyl-sn-glycero-3-phosphoglycerol (n-C16:1) + Cis-hexadec-9-enoyl-[acyl-carrier protein] (n-C16:1) → Acyl carrier protein + Phosphatidylglycerol (dihexadec-9-enoyl, n-C16:1) | cytosol | - | k141_293_38 | -
2AACLPPEAT161: 2 acyl acyl carrier protein glycerophospho glycerol acyltransferase  n C160 | 2-Acyl-sn-glycero-3-phosphoethanolamine (n-C16:1) + Cis-hexadec-9-enoyl-[acyl-carrier protein] (n-C16:1) → Acyl carrier protein + Phosphatidylethanolamine (dihexadec-9enoyl, n-C16:1) | cytosol | - | k141_293_38 | -
2AGPEAT140: 2-acyl-glycerophospho-ethanolamine acyltransferase (n-C14:0) | 2-Acyl-sn-glycero-3-phosphoethanolamine (n-C14:0) + ATP + Tetradecanoate (n-C14:0) → AMP + Phosphatidylethanolamine (ditetradecanoyl, n-C14:0) + Diphosphate | cytosol | - | k141_293_37 | -
2AGPEAT160: 2-acyl-glycerophospho-ethanolamine acyltransferase (n-C16:0) | 2-Acyl-sn-glycero-3-phosphoethanolamine (n-C16:0) + ATP + Hexadecanoate (n-C16:0) → AMP + Phosphatidylethanolamine (dihexadecanoyl, n-C16:0) + Diphosphate | cytosol | 2.3.1.40 | k141_293_37 | -
2AGPEAT180: 2-acyl-glycerophospho-ethanolamine acyltransferase (n-C18:0) | 2-Acyl-sn-glycero-3-phosphoethanolamine (n-C18:0) + ATP + Octadecanoate (n-C18:0) → AMP + Phosphatidylethanolamine (dioctadecanoyl, n-C18:0) + Diphosphate | cytosol | 2.3.1.40 | k141_293_37 | -
2AGPEAT181: 2-acyl-glycerophospho-ethanolamine acyltransferase (n-C18:1) | 2-Acyl-sn-glycero-3-phosphoethanolamine (n-C18:1) + ATP + Octadecenoate (n-C18:1) → AMP + Phosphatidylethanolamine (dioctadec-11-enoyl, n-C18:1) + Diphosphate | cytosol | - | k141_293_37 | -
2AGPGAT140: 2-acyl-glycerophospho-glycerol acyltransferase (n-C14:0) | 2-Acyl-sn-glycero-3-phosphoglycerol (n-C14:0) + ATP + Tetradecanoate (n-C14:0) → AMP + Phosphatidylglycerol (ditetradecanoyl, n-C14:0) + Diphosphate | cytosol | - | k141_293_37 | -
2AGPGAT160: 2-acyl-glycerophospho-glycerol acyltransferase (n-C16:0) | 2-Acyl-sn-glycero-3-phosphoglycerol (n-C16:0) + ATP + Hexadecanoate (n-C16:0) → AMP + Phosphatidylglycerol (dihexadecanoyl, n-C16:0) + Diphosphate | cytosol | - | k141_293_37 | -
2AGPGAT180: 2-acyl-glycerophospho-glycerol acyltransferase (n-C18:0) | 2-Acyl-sn-glycero-3-phosphoglycerol (n-C18:0) + ATP + Octadecanoate (n-C18:0) → AMP + Phosphatidylglycerol (dioctadecanoyl, n-C18:0) + Diphosphate | cytosol | - | k141_293_37 | -
2AGPGAT181: 2-acyl-glycerophospho-glycerol acyltransferase (n-C18:1) | 2-Acyl-sn-glycero-3-phosphoglycerol (n-C18:1) + ATP + Octadecenoate (n-C18:1) → AMP + Phosphatidylglycerol (dioctadec-11-enoyl, n-C18:1) + Diphosphate | cytosol | - | k141_293_37 | -
ACPPAT120: Acyl-(acyl carrier protein):phosphate acyltransferase (C12:0) | Dodecanoyl-ACP (n-C12:0ACP) + H+ + Phosphate → Acyl carrier protein + Dodecanoly-phosphate (n-C12:0) | cytosol | - | k141_234_55 or (k141_234_51 and k141_234_55) | -
APG3PAT120: Acyl-phosphate:glycerol-3-phosphate acyltransferase (C12:0) | Dodecanoly-phosphate (n-C12:0) + Glycerol 3-phosphate → 1-dodecanoyl-sn-glycerol 3-phosphate + H+ + Phosphate | cytosol | - | k141_67_20 | -
AGPAT120: 1-tetradecanoyl-sn-glycerol 3-phosphate O-acyltransferase (n-C12:0) | 1-dodecanoyl-sn-glycerol 3-phosphate + Dodecanoyl-ACP (n-C12:0ACP) → Acyl carrier protein + 1,2-didodecanoyl-sn-glycerol 3-phosphate | cytosol | 2.3.1.51 | k141_257_2 | -
DASYN120: CDP-diacylglycerol synthetase (n-C12:0) | CTP + H+ + 1,2-didodecanoyl-sn-glycerol 3-phosphate → CDP-1,2-didodecanoylglycerol + Diphosphate | cytosol | 2.7.7.41 | k141_37_41 or k141_4_3 | -
CDAPPA120: CDP-Diacylglycerol pyrophostatase (n-C12:0) | CDP-1,2-didodecanoylglycerol + H2O → CMP + 2 H+ + 1,2-didodecanoyl-sn-glycerol 3-phosphate | cytosol | 3.6.1.26 | k141_18_20 | -
PAPA120: Phosphatidate phosphatase (n-C12:0) | H2O + 1,2-didodecanoyl-sn-glycerol 3-phosphate → 1,2-Diacyl-sn-glycerol (didodecanoyl, n-C12:0) + Phosphate | cytosol | - | k141_291_24 | -
DAGK120: Diacylglycerol kinase (n-C12:0) | 1,2-Diacyl-sn-glycerol (didodecanoyl, n-C12:0) + ATP → ADP + H+ + 1,2-didodecanoyl-sn-glycerol 3-phosphate | cytosol | - | k141_259_18 | -
PGSA120: Phosphatidylglycerol synthase (n-C12:0) | CDP-1,2-didodecanoylglycerol + Glycerol 3-phosphate → CMP + H+ + Phosphatidylglycerophosphate (didodecanoyl, n-C12:0) | cytosol | 2.7.8.5 | k141_121_215 | -
PGPP120: Phosphatidylglycerol phosphate phosphatase (n-C14:0) | H2O + Phosphatidylglycerophosphate (didodecanoyl, n-C12:0) → Phosphatidylglycerol (didodecanoyl, n-C12:0) + Phosphate | cytosol | 3.1.3.27 | k141_172_29 or k141_291_24 | -
PSSA120: Phosphatidylserine syntase (n-C12:0) | CDP-1,2-didodecanoylglycerol + L-Serine → CMP + H+ + Phosphatidylserine (didodecanoyl, n-C12:0) | cytosol | 2.7.8.8 | k141_166_66 | -
PSD120: Phosphatidylserine decarboxylase (n-C12:0) | H+ + Phosphatidylserine (didodecanoyl, n-C12:0) → CO2 + Phosphatidylethanolamine (didodecanoyl, n-C12:0) | cytosol | 4.1.1.65 | k141_53_41 | -
APH120: Acylphosphatase (C12:0) | Dodecanoly-phosphate (n-C12:0) + H2O → Dodecanoate (n-C12:0) + 2 H+ + Phosphate | cytosol | - | k141_234_158 | -
2AGPEAT120: 2-acyl-glycerophospho-ethanolamine acyltransferase (n-C12:0) | 2-Acyl-sn-glycero-3-phosphoethanolamine (n-C12:0) + ATP + Dodecanoate (n-C12:0) → AMP + Phosphatidylethanolamine (didodecanoyl, n-C12:0) + Diphosphate | cytosol | - | k141_293_37 | -
2AGPGAT120: 2-acyl-glycerophospho-glycerol acyltransferase (n-C12:0) | 2-Acyl-sn-glycero-3-phosphoglycerol (n-C12:0) + ATP + Dodecanoate (n-C12:0) → AMP + Phosphatidylglycerol (didodecanoyl, n-C12:0) + Diphosphate | cytosol | - | k141_293_37 | -
ACPPAT141: Acyl-(acyl carrier protein):phosphate acyltransferase (C14:1) | H+ + Phosphate + Cis-tetradec-7-enoyl-[acyl-carrier protein] (n-C14:1) → Acyl carrier protein + Tetradecanoyl-phosphate (n-C14:1) | cytosol | - | k141_234_55 or (k141_234_51 and k141_234_55) | -
APG3PAT141: Acyl-phosphate:glycerol-3-phosphate acyltransferase (C14:1) | Glycerol 3-phosphate + Tetradecanoyl-phosphate (n-C14:1) → 1-tetradec-7-enoyl-sn-glycerol 3-phosphate + H+ + Phosphate | cytosol | - | k141_67_20 | -
AGPAT141: 1-tetradec-7-enoyl-sn-glycerol 3-phosphate O-acyltransferase (n-C14:1) | 1-tetradec-7-enoyl-sn-glycerol 3-phosphate + Cis-tetradec-7-enoyl-[acyl-carrier protein] (n-C14:1) → Acyl carrier protein + 1,2-ditetradec-7-enoyl-sn-glycerol 3-phosphate | cytosol | 2.3.1.51 | k141_257_2 | -
DASYN141: CDP-diacylglycerol synthetase (n-C14:1) | CTP + H+ + 1,2-ditetradec-7-enoyl-sn-glycerol 3-phosphate → CDP-1,2-ditetradec-7-enoylglycerol + Diphosphate | cytosol | 2.7.7.41 | k141_37_41 or k141_4_3 | -
CDAPPA141: CDP-Diacylglycerol pyrophostatase (n-C14:1) | CDP-1,2-ditetradec-7-enoylglycerol + H2O → CMP + 2 H+ + 1,2-ditetradec-7-enoyl-sn-glycerol 3-phosphate | cytosol | 3.6.1.26 | k141_18_20 | -
PAPA141: Phosphatidate phosphatase (n-C14:1) | H2O + 1,2-ditetradec-7-enoyl-sn-glycerol 3-phosphate → 1,2-Diacyl-sn-glycerol (ditetradec-7-enoyl, n-C14:1) + Phosphate | cytosol | - | k141_291_24 | -
DAGK141: Diacylglycerol kinase (n-C14:1) | 1,2-Diacyl-sn-glycerol (ditetradec-7-enoyl, n-C14:1) + ATP → ADP + H+ + 1,2-ditetradec-7-enoyl-sn-glycerol 3-phosphate | cytosol | - | k141_259_18 | -
PGSA141: Phosphatidylglycerol synthase (n-C14:1) | CDP-1,2-ditetradec-7-enoylglycerol + Glycerol 3-phosphate → CMP + H+ + Phosphatidylglycerophosphate (ditetradec-7-enoyl, n-C14:1) | cytosol | - | k141_121_215 | -
PGPP141: Phosphatidylglycerol phosphate phosphatase (n-C14:1) | H2O + Phosphatidylglycerophosphate (ditetradec-7-enoyl, n-C14:1) → Phosphatidylglycerol (ditetradec-7-enoyl, n-C14:1) + Phosphate | cytosol | - | k141_172_29 or k141_291_24 | -
PSSA141: Phosphatidylserine syntase (n-C14:1) | CDP-1,2-ditetradec-7-enoylglycerol + L-Serine → CMP + H+ + Phosphatidylserine (ditetradec-7-enoyl, n-C14:1) | cytosol | - | k141_166_66 | -
PSD141: Phosphatidylserine decarboxylase (n-C14:1) | H+ + Phosphatidylserine (ditetradec-7-enoyl, n-C14:1) → CO2 + Phosphatidylethanolamine (ditetradec-7-enoyl, n-C14:1) | cytosol | - | k141_53_41 | -
APH141: Acylphosphatase (C14:1) | H2O + Tetradecanoyl-phosphate (n-C14:1) → 2 H+ + Phosphate + Tetradecenoate (n-C14:1) | cytosol | - | k141_234_158 | -
2AGPEAT141: 2-acyl-glycerophospho-ethanolamine acyltransferase (n-C14:1) | 2-Acyl-sn-glycero-3-phosphoethanolamine (n-C14:1) + ATP + Tetradecenoate (n-C14:1) → AMP + Phosphatidylethanolamine (ditetradec-7-enoyl, n-C14:1) + Diphosphate | cytosol | - | k141_293_37 | -
2AGPGAT141: 2-acyl-glycerophospho-glycerol acyltransferase (n-C14:1) | 2-Acyl-sn-glycero-3-phosphoglycerol (n-C14:1) + ATP + Tetradecenoate (n-C14:1) → AMP + Phosphatidylglycerol (ditetradec-7-enoyl, n-C14:1) + Diphosphate | cytosol | - | k141_293_37 | -
ACPPAT161: Acyl-(acyl carrier protein):phosphate acyltransferase (C16:1) | H+ + Cis-hexadec-9-enoyl-[acyl-carrier protein] (n-C16:1) + Phosphate → Acyl carrier protein + Hexadecanoyl-phosphate (n-C16:1) | cytosol | - | k141_234_55 or (k141_234_51 and k141_234_55) | -
APG3PAT161: Acyl-phosphate:glycerol-3-phosphate acyltransferase (C16:1) | Glycerol 3-phosphate + Hexadecanoyl-phosphate (n-C16:1) → 1-hexadec-9-enoyl-sn-glycerol 3-phosphate + H+ + Phosphate | cytosol | - | k141_67_20 | -
AGPAT161: 1-hexadec-7-enoyl-sn-glycerol 3-phosphate O-acyltransferase (n-C16:1) | 1-hexadec-9-enoyl-sn-glycerol 3-phosphate + Cis-hexadec-9-enoyl-[acyl-carrier protein] (n-C16:1) → Acyl carrier protein + 1,2-dihexadec-9-enoyl-sn-glycerol 3-phosphate | cytosol | 2.3.1.51 | k141_257_2 | -
DASYN161: CDP-diacylglycerol synthetase (n-C16:1) | CTP + H+ + 1,2-dihexadec-9-enoyl-sn-glycerol 3-phosphate → CDP-1,2-dihexadec-9-enoylglycerol + Diphosphate | cytosol | 2.7.7.41 | k141_37_41 or k141_4_3 | -
CDAPPA161: CDP-Diacylglycerol pyrophostatase (n-C16:1) | CDP-1,2-dihexadec-9-enoylglycerol + H2O → CMP + 2 H+ + 1,2-dihexadec-9-enoyl-sn-glycerol 3-phosphate | cytosol | 3.6.1.26 | k141_18_20 | -
PAPA161: Phosphatidate phosphatase (n-C16:1) | H2O + 1,2-dihexadec-9-enoyl-sn-glycerol 3-phosphate → 1,2-Diacyl-sn-glycerol (dihexadec-9-enoyl, n-C16:1) + Phosphate | cytosol | - | k141_291_24 | -
DAGK161: Diacylglycerol kinase (n-C16:1) | 1,2-Diacyl-sn-glycerol (dihexadec-9-enoyl, n-C16:1) + ATP → ADP + H+ + 1,2-dihexadec-9-enoyl-sn-glycerol 3-phosphate | cytosol | - | k141_259_18 | -
PGSA161: Phosphatidylglycerol synthase (n-C16:1) | CDP-1,2-dihexadec-9-enoylglycerol + Glycerol 3-phosphate → CMP + H+ + Phosphatidylglycerophosphate (dihexadec-9-enoyl, n-C16:1) | cytosol | 2.7.8.5 | k141_121_215 | -
PGPP161: Phosphatidylglycerol phosphate phosphatase (n-C16:1) | H2O + Phosphatidylglycerophosphate (dihexadec-9-enoyl, n-C16:1) → Phosphatidylglycerol (dihexadec-9-enoyl, n-C16:1) + Phosphate | cytosol | 3.1.3.27 | k141_172_29 or k141_291_24 | -
PSSA161: Phosphatidylserine syntase (n-C16:1) | CDP-1,2-dihexadec-9-enoylglycerol + L-Serine → CMP + H+ + Phosphatidylserine (dihexadec-9-enoyl, n-C16:1) | cytosol | 2.7.8.8 | k141_166_66 | -
PSD161: Phosphatidylserine decarboxylase (n-C16:1) | H+ + Phosphatidylserine (dihexadec-9-enoyl, n-C16:1) → CO2 + Phosphatidylethanolamine (dihexadec-9enoyl, n-C16:1) | cytosol | 4.1.1.65 | k141_53_41 | -
APH161: Acylphosphatase (C16:1) | H2O + Hexadecanoyl-phosphate (n-C16:1) → 2 H+ + Hexadecenoate (n-C16:1) + Phosphate | cytosol | - | k141_234_158 | -
2AGPEAT161: 2-acyl-glycerophospho-ethanolamine acyltransferase (n-C16:1) | 2-Acyl-sn-glycero-3-phosphoethanolamine (n-C16:1) + ATP + Hexadecenoate (n-C16:1) → AMP + Phosphatidylethanolamine (dihexadec-9enoyl, n-C16:1) + Diphosphate | cytosol | - | k141_293_37 | -
2AGPGAT161: 2-acyl-glycerophospho-glycerol acyltransferase (n-C16:1) | 2-Acyl-sn-glycero-3-phosphoglycerol (n-C16:1) + ATP + Hexadecenoate (n-C16:1) → AMP + Phosphatidylglycerol (dihexadec-9-enoyl, n-C16:1) + Diphosphate | cytosol | - | k141_293_37 | -
ALR4x: Aldose reductase (acetol) | Acetol cytosol + H+ + NADH → (R)-Propane-1,2-diol + NAD+ | cytosol | - | k141_18_51 | -
GPDDA1: Glycerophosphodiester phosphodiesterase (Glycerophosphocholine) | Sn-Glycero-3-phosphocholine + H2O → Choline + Glycerol 3-phosphate + H+ | cytosol | 3.1.4.2, 3.1.4.46 | k141_126_53 or k141_212_107 | -
G3PAT120: Glycerol-3-phosphate acyltransferase (C12:0) | Dodecanoyl-ACP (n-C12:0ACP) + Glycerol 3-phosphate → 1-dodecanoyl-sn-glycerol 3-phosphate + Acyl carrier protein | cytosol | 2.3.1.15 | k141_234_55 or k141_259_17 or (k141_234_51 and k141_259_17) | -
G3PAT141: Glycerol-3-phosphate acyltransferase (C14:1) | Glycerol 3-phosphate + Cis-tetradec-7-enoyl-[acyl-carrier protein] (n-C14:1) → 1-tetradec-7-enoyl-sn-glycerol 3-phosphate + Acyl carrier protein | cytosol | 2.3.1.15 | k141_259_17 or (k141_234_51 and k141_259_17) | -
G3PAT161: Glycerol-3-phosphate acyltransferase (C16:1) | Glycerol 3-phosphate + Cis-hexadec-9-enoyl-[acyl-carrier protein] (n-C16:1) → 1-hexadec-9-enoyl-sn-glycerol 3-phosphate + Acyl carrier protein | cytosol | 2.3.1.15 | k141_234_55 or k141_259_17 or (k141_234_51 and k141_259_17) | -
G3PD1ir: Glycerol 3 phosphate dehydrogenase  NAD | Dihydroxyacetone phosphate + H+ + NADH ⇌ Glycerol 3-phosphate + NAD+ | cytosol | 1.1.1.8, 1.1.1.94 | k141_284_55 | -
G3PD4: Glycerol 3 phosphate dehydrogenase  menaquinone 7 | Glycerol 3-phosphate + Menaquinone 7 → Dihydroxyacetone phosphate + Menaquinol 7 | cytosol | - | k141_212_83 | -
PGSA140: Phosphatidylglycerol synthase (n-C14:0) | CDP-1,2-ditetradecanoylglycerol + Glycerol 3-phosphate → CMP + H+ + Phosphatidylglycerophosphate (ditetradecanoyl, n-C14:0) | cytosol | - | k141_121_215 | -
PGPP140: Phosphatidylglycerol phosphate phosphatase (n-C14:0) | H2O + Phosphatidylglycerophosphate (ditetradecanoyl, n-C14:0) → Phosphatidylglycerol (ditetradecanoyl, n-C14:0) + Phosphate | cytosol | - | k141_172_29 or k141_291_24 | -
PGSA160: Phosphatidylglycerol synthase (n-C16:0) | CDP-1,2-dihexadecanoylglycerol + Glycerol 3-phosphate → CMP + H+ + Phosphatidylglycerophosphate (dihexadecanoyl, n-C16:0) | cytosol | 2.7.8.5 | k141_121_215 | -
PGPP160: Phosphatidylglycerol phosphate phosphatase (n-C16:0) | H2O + Phosphatidylglycerophosphate (dihexadecanoyl, n-C16:0) → Phosphatidylglycerol (dihexadecanoyl, n-C16:0) + Phosphate | cytosol | 3.1.3.27 | k141_172_29 or k141_291_24 | -
PGSA180: Phosphatidylglycerol synthase (n-C18:0) | CDP-1,2-dioctadecanoylglycerol + Glycerol 3-phosphate → CMP + H+ + Phosphatidylglycerophosphate (dioctadecanoyl, n-C18:0) | cytosol | 2.7.8.5 | k141_121_215 | -
PGPP180: Phosphatidylglycerol phosphate phosphatase (n-C18:0) | H2O + Phosphatidylglycerophosphate (dioctadecanoyl, n-C18:0) → Phosphatidylglycerol (dioctadecanoyl, n-C18:0) + Phosphate | cytosol | 3.1.3.27 | k141_172_29 or k141_291_24 | -
PGSA181: Phosphatidylglycerol synthase (n-C18:1) | CDP-1,2-dioctadec-11-enoylglycerol + Glycerol 3-phosphate → CMP + H+ + Phosphatidylglycerophosphate (dioctadec-11-enoyl, n-C18:1) | cytosol | 2.7.8.5 | k141_121_215 | -
PGPP181: Phosphatidylglycerol phosphate phosphatase (n-C18:1) | H2O + Phosphatidylglycerophosphate (dioctadec-11-enoyl, n-C18:1) → Phosphatidylglycerol (dioctadec-11-enoyl, n-C18:1) + Phosphate | cytosol | 3.1.3.27 | k141_172_29 or k141_291_24 | -
GPDDA1pp: Glycerophosphodiester phosphodiesterase (Glycerophosphocholine) | Sn-Glycero-3-phosphocholine + H2O → Choline + Glycerol 3-phosphate + H+ | periplasm | 3.1.4.2, 3.1.4.46 | k141_126_53 | -
GPDDA3: Glycerophosphodiester phosphodiesterase (Glycerophosphoserine) | Glycerophosphoserine + H2O → Glycerol 3-phosphate + H+ + L-Serine | cytosol | 3.1.4.46 | k141_126_53 or k141_212_107 | -
GPDDA3pp: Glycerophosphodiester phosphodiesterase (Glycerophosphoserine) | Glycerophosphoserine + H2O → Glycerol 3-phosphate + H+ + L-Serine | periplasm | 3.1.4.46 | k141_126_53 | -
GPDDA5: Glycerophosphodiester phosphodiesterase (Glycerophosphoinositol) | Sn-Glycero-3-phospho-1-inositol + H2O → Glycerol 3-phosphate + H+ + Myo-Inositol | cytosol | 3.1.4.44 | k141_126_53 or k141_212_107 | -
GPDDA5pp: Glycerophosphodiester phosphodiesterase (Glycerophosphoinositol) | Sn-Glycero-3-phospho-1-inositol + H2O → Glycerol 3-phosphate + H+ + Myo-Inositol | periplasm | 3.1.4.44 | k141_126_53 | -
LPLIPAL2A120: Lysophospholipase L2 (2-acylglycerophosphotidate, n-C12:0) | 2-dodecanoyl-sn-glycerol 3-phosphate + H2O → Dodecanoate (n-C12:0) + Glycerol 3-phosphate + 2 H+ | cytosol | 3.1.1.5 | k141_109_57 | -
LPLIPAL2A141: Lysophospholipase L2 (2-acylglycerophosphotidate, n-C14:1) | 2-tetradec-7-enoyl-sn-glycerol 3-phosphate + H2O → Glycerol 3-phosphate + 2 H+ + Tetradecenoate (n-C14:1) | cytosol | 3.1.1.5 | k141_109_57 | -
LPLIPAL2A161: Lysophospholipase L2 (2-acylglycerophosphotidate, n-C16:1) | 2-hexadec-9-enoyl-sn-glycerol 3-phosphate + H2O → Glycerol 3-phosphate + 2 H+ + Hexadecenoate (n-C16:1) | cytosol | - | k141_109_57 | -
LPLIPAL2E120: Lysophospholipase L2 (2-acylglycerophosphoethanolamine, n-C12:0) | 2-Acyl-sn-glycero-3-phosphoethanolamine (n-C12:0) + H2O → Dodecanoate (n-C12:0) + Sn-Glycero-3-phosphoethanolamine + H+ | cytosol | - | k141_109_57 | -
GPDDA2: Glycerophosphodiester phosphodiesterase (Glycerophosphoethanolamine) | Sn-Glycero-3-phosphoethanolamine + H2O → Ethanolamine + Glycerol 3-phosphate + H+ | cytosol | 3.1.4.2, 3.1.4.46 | k141_126_53 or k141_212_107 | -
LPLIPAL2E141: Lysophospholipase L2 (2-acylglycerophosphoethanolamine, n-C14:1) | 2-Acyl-sn-glycero-3-phosphoethanolamine (n-C14:1) + H2O → Sn-Glycero-3-phosphoethanolamine + H+ + Tetradecenoate (n-C14:1) | cytosol | - | k141_109_57 | -
LPLIPAL2E161: Lysophospholipase L2 (2-acylglycerophosphoethanolamine, n-C16:1) | 2-Acyl-sn-glycero-3-phosphoethanolamine (n-C16:1) + H2O → Sn-Glycero-3-phosphoethanolamine + H+ + Hexadecenoate (n-C16:1) | cytosol | - | k141_109_57 | -
LPLIPAL2G120: Lysophospholipase L2 (2-acylglycerophosphoglycerol, n-C12:0) | 2-Acyl-sn-glycero-3-phosphoglycerol (n-C12:0) + H2O → Dodecanoate (n-C12:0) + Glycerophosphoglycerol + H+ | cytosol | - | k141_109_57 | -
GPDDA4: Glycerophosphodiester phosphodiesterase (Glycerophosphoglycerol) | Glycerophosphoglycerol + H2O → Glycerol 3-phosphate + Glycerol + H+ | cytosol | 3.1.4.46 | k141_126_53 or k141_212_107 | -
LPLIPAL2G141: Lysophospholipase L2 (2-acylglycerophosphoglycerol, n-C14:1) | 2-Acyl-sn-glycero-3-phosphoglycerol (n-C14:1) + H2O → Glycerophosphoglycerol + H+ + Tetradecenoate (n-C14:1) | cytosol | - | k141_109_57 | -
LPLIPAL2G161: Lysophospholipase L2 (2-acylglycerophosphoglycerol, n-C16:1) | 2-Acyl-sn-glycero-3-phosphoglycerol (n-C16:1) + H2O → Glycerophosphoglycerol + H+ + Hexadecenoate (n-C16:1) | cytosol | - | k141_109_57 | -
PGPP120pp: Phosphatidylglycerol phosphate phosphatase (periplasm, n-C14:0) | H2O + Phosphatidylglycerophosphate (didodecanoyl, n-C12:0) → Phosphatidylglycerol (didodecanoyl, n-C12:0) + Phosphate | periplasm | 3.1.3.27 | k141_172_29 or k141_291_24 | -
CLPNS120pp: Cardiolipin synthase (periplasmic, n-C12:0) | 2 Phosphatidylglycerol (didodecanoyl, n-C12:0) ⇌ Cardiolipin (tetradodecanoyl, n-C12:0) + Glycerol | periplasm | - | k141_180_37 or k141_184_92 or k141_234_99 | -
CLPNH120pp: Cardiolipin hydrolase (periplasm, n-C12:0) | Cardiolipin (tetradodecanoyl, n-C12:0) + H2O → H+ + 1,2-didodecanoyl-sn-glycerol 3-phosphate + Phosphatidylglycerol (didodecanoyl, n-C12:0) | periplasm | - | - | -
PLIPA1A120pp: Phospholipase A1 (phosphatidate, n-C12:0) (periplasm) | H2O + 1,2-didodecanoyl-sn-glycerol 3-phosphate → 2-dodecanoyl-sn-glycerol 3-phosphate + Dodecanoate (n-C12:0) | periplasm | 3.1.1.32 | k141_109_53 | -
PLIPA2A120pp: Phospholipase A2 (phosphatidate, n-C12:0) (periplasm) | H2O + 1,2-didodecanoyl-sn-glycerol 3-phosphate → 1-dodecanoyl-sn-glycerol 3-phosphate + Dodecanoate (n-C12:0) + H+ | periplasm | 3.1.1.4 | k141_109_53 | -
LPLIPAL1A120pp: Lysophospholipase L1 (2-acylglycerophosphotidate, n-C12:0) (periplasm) | 1-dodecanoyl-sn-glycerol 3-phosphate + H2O → Dodecanoate (n-C12:0) + Glycerol 3-phosphate + H+ | periplasm | 3.1.1.5 | k141_275_14 | -
PLIPA1G120pp: Phospholipase A1 (phosphatidylglycerol, n-C12:0) (periplasm) | H2O + Phosphatidylglycerol (didodecanoyl, n-C12:0) → 2-Acyl-sn-glycero-3-phosphoglycerol (n-C12:0) + Dodecanoate (n-C12:0) + H+ | periplasm | - | k141_109_53 | -
PLIPA2G120pp: Phospholipase A2 (phosphatidylglycerol, n-C12:0) (periplasm) | H2O + Phosphatidylglycerol (didodecanoyl, n-C12:0) → 1-Acyl-sn-glycero-3-phosphoglycerol (n-C12:0) + Dodecanoate (n-C12:0) + H+ | periplasm | - | k141_109_53 | -
LPLIPAL1G120pp: Lysophospholipase L1 (2-acylglycerophosphoglycerol, n-C12:0) (periplasm) | 1-Acyl-sn-glycero-3-phosphoglycerol (n-C12:0) + H2O → Dodecanoate (n-C12:0) + Glycerophosphoglycerol + H+ | periplasm | - | k141_275_14 | -
GPDDA4pp: Glycerophosphodiester phosphodiesterase (Glycerophosphoglycerol) | Glycerophosphoglycerol + H2O → Glycerol 3-phosphate + Glycerol + H+ | periplasm | 3.1.4.46 | k141_126_53 | -
CLPNS140pp: Cardiolipin synthase (periplasmic, n-C14:0) | 2 Phosphatidylglycerol (ditetradecanoyl, n-C14:0) ⇌ Cardiolipin (tetratetradecanoyl, n-C14:0) + Glycerol | periplasm | - | k141_180_37 or k141_184_92 or k141_234_99 | -
CLPNH140pp: Cardiolipin hydrolase (periplasm, n-C14:0) | Cardiolipin (tetratetradecanoyl, n-C14:0) + H2O → H+ + 1,2-ditetradecanoyl-sn-glycerol 3-phosphate + Phosphatidylglycerol (ditetradecanoyl, n-C14:0) | periplasm | - | - | -
PAPA140pp: Phosphatidate phosphatase (periplasmic, n-C14:0) | H2O + 1,2-ditetradecanoyl-sn-glycerol 3-phosphate → 1,2-Diacyl-sn-glycerol (ditetradecanoyl, n-C14:0) + Phosphate | periplasm | - | k141_291_24 | -
PLIPA1G140pp: Phospholipase A1 (phosphatidylglycerol, n-C14:0) (periplasm) | H2O + Phosphatidylglycerol (ditetradecanoyl, n-C14:0) → 2-Acyl-sn-glycero-3-phosphoglycerol (n-C14:0) + H+ + Tetradecanoate (n-C14:0) | periplasm | - | k141_109_53 | -
CLPNS141pp: Cardiolipin synthase (periplasmic, n-C14:1) | 2 Phosphatidylglycerol (ditetradec-7-enoyl, n-C14:1) ⇌ Cardiolipin (tetratetradec-7-enoyl, n-C14:1) + Glycerol | periplasm | - | k141_180_37 or k141_184_92 or k141_234_99 | -
CLPNH141pp: Cardiolipin hydrolase (periplasm, n-C14:1) | Cardiolipin (tetratetradec-7-enoyl, n-C14:1) + H2O → H+ + 1,2-ditetradec-7-enoyl-sn-glycerol 3-phosphate + Phosphatidylglycerol (ditetradec-7-enoyl, n-C14:1) | periplasm | - | - | -
PLIPA1A141pp: Phospholipase A1 (phosphatidate, n-C14:1) (periplasm) | H2O + 1,2-ditetradec-7-enoyl-sn-glycerol 3-phosphate → 2-tetradec-7-enoyl-sn-glycerol 3-phosphate + Tetradecenoate (n-C14:1) | periplasm | 3.1.1.32 | k141_109_53 | -
PLIPA2A141pp: Phospholipase A2 (phosphatidate, n-C14:1) (periplasm) | H2O + 1,2-ditetradec-7-enoyl-sn-glycerol 3-phosphate → 1-tetradec-7-enoyl-sn-glycerol 3-phosphate + H+ + Tetradecenoate (n-C14:1) | periplasm | 3.1.1.4 | k141_109_53 | -
LPLIPAL1A141pp: Lysophospholipase L1 (2-acylglycerophosphotidate, n-C14:1) (periplasm) | 1-tetradec-7-enoyl-sn-glycerol 3-phosphate + H2O → Glycerol 3-phosphate + H+ + Tetradecenoate (n-C14:1) | periplasm | 3.1.1.5 | k141_275_14 | -
PLIPA1G141pp: Phospholipase A1 (phosphatidylglycerol, n-C14:1) (periplasm) | H2O + Phosphatidylglycerol (ditetradec-7-enoyl, n-C14:1) → 2-Acyl-sn-glycero-3-phosphoglycerol (n-C14:1) + H+ + Tetradecenoate (n-C14:1) | periplasm | - | k141_109_53 | -
PLIPA2G141pp: Phospholipase A2 (phosphatidylglycerol, n-C14:1) (periplasm) | H2O + Phosphatidylglycerol (ditetradec-7-enoyl, n-C14:1) → 1-Acyl-sn-glycero-3-phosphoglycerol (n-C14:1) + H+ + Tetradecenoate (n-C14:1) | periplasm | - | k141_109_53 | -
LPLIPAL1G141pp: Lysophospholipase L1 (2-acylglycerophosphoglycerol, n-C14:1) (periplasm) | 1-Acyl-sn-glycero-3-phosphoglycerol (n-C14:1) + H2O → Glycerophosphoglycerol + H+ + Tetradecenoate (n-C14:1) | periplasm | - | k141_275_14 | -
CLPNS160pp: Cardiolipin synthase (periplasmic, n-C16:0) | 2 Phosphatidylglycerol (dihexadecanoyl, n-C16:0) ⇌ Cardiolipin (tetrahexadecanoyl, n-C16:0) + Glycerol | periplasm | - | k141_180_37 or k141_184_92 or k141_234_99 | -
CLPNH160pp: Cardiolipin hydrolase (periplasm, n-C16:0) | Cardiolipin (tetrahexadecanoyl, n-C16:0) + H2O → H+ + 1,2-dihexadecanoyl-sn-glycerol 3-phosphate + Phosphatidylglycerol (dihexadecanoyl, n-C16:0) | periplasm | - | - | -
PAPA160pp: Phosphatidate phosphatase (periplasmic, n-C16:0) | H2O + 1,2-dihexadecanoyl-sn-glycerol 3-phosphate → 1,2-Diacyl-sn-glycerol (dihexadecanoyl, n-C16:0) + Phosphate | periplasm | 3.1.3.4 | k141_291_24 | -
PLIPA1G160pp: Phospholipase A1 (phosphatidylglycerol, n-C16:0) (periplasm) | H2O + Phosphatidylglycerol (dihexadecanoyl, n-C16:0) → 2-Acyl-sn-glycero-3-phosphoglycerol (n-C16:0) + H+ + Hexadecanoate (n-C16:0) | periplasm | - | k141_109_53 | -
CLPNS161pp: Cardiolipin synthase (periplasmic, n-C16:1) | 2 Phosphatidylglycerol (dihexadec-9-enoyl, n-C16:1) ⇌ Cardiolipin (tetrahexadec-9-enoyl, n-C16:1) + Glycerol | periplasm | - | k141_180_37 or k141_184_92 or k141_234_99 | -
CLPNH161pp: Cardiolipin hydrolase (periplasm, n-C16:1) | Cardiolipin (tetrahexadec-9-enoyl, n-C16:1) + H2O → H+ + 1,2-dihexadec-9-enoyl-sn-glycerol 3-phosphate + Phosphatidylglycerol (dihexadec-9-enoyl, n-C16:1) | periplasm | - | - | -
PLIPA1A161pp: Phospholipase A1 (phosphatidate, n-C16:1) (periplasm) | H2O + 1,2-dihexadec-9-enoyl-sn-glycerol 3-phosphate → 2-hexadec-9-enoyl-sn-glycerol 3-phosphate + Hexadecenoate (n-C16:1) | periplasm | - | k141_109_53 | -
PLIPA2A161pp: Phospholipase A2 (phosphatidate, n-C16:1) (periplasm) | H2O + 1,2-dihexadec-9-enoyl-sn-glycerol 3-phosphate → 1-hexadec-9-enoyl-sn-glycerol 3-phosphate + H+ + Hexadecenoate (n-C16:1) | periplasm | - | k141_109_53 | -
LPLIPAL1A161pp: Lysophospholipase L1 (2-acylglycerophosphotidate, n-C16:1) (periplasm) | 1-hexadec-9-enoyl-sn-glycerol 3-phosphate + H2O → Glycerol 3-phosphate + H+ + Hexadecenoate (n-C16:1) | periplasm | - | k141_275_14 | -
PLIPA1G161pp: Phospholipase A1 (phosphatidylglycerol, n-C16:1) (periplasm) | H2O + Phosphatidylglycerol (dihexadec-9-enoyl, n-C16:1) → 2-Acyl-sn-glycero-3-phosphoglycerol (n-C16:1) + H+ + Hexadecenoate (n-C16:1) | periplasm | - | k141_109_53 | -
PLIPA2G161pp: Phospholipase A2 (phosphatidylglycerol, n-C16:1) (periplasm) | H2O + Phosphatidylglycerol (dihexadec-9-enoyl, n-C16:1) → 1-Acyl-sn-glycero-3-phosphoglycerol (n-C16:1) + H+ + Hexadecenoate (n-C16:1) | periplasm | - | k141_109_53 | -
LPLIPAL1G161pp: Lysophospholipase L1 (2-acylglycerophosphoglycerol, n-C16:1) (periplasm) | 1-Acyl-sn-glycero-3-phosphoglycerol (n-C16:1) + H2O → Glycerophosphoglycerol + H+ + Hexadecenoate (n-C16:1) | periplasm | - | k141_275_14 | -
CLPNS180pp: Cardiolipin synthase (periplasmic, n-C18:0) | 2 Phosphatidylglycerol (dioctadecanoyl, n-C18:0) ⇌ Cardiolipin (tetraoctadecanoyl, n-C18:0) + Glycerol | periplasm | - | k141_180_37 or k141_184_92 or k141_234_99 | -
CLPNH180pp: Cardiolipin hydrolase (periplasm, n-C18:0) | Cardiolipin (tetraoctadecanoyl, n-C18:0) + H2O → H+ + 1,2-dioctadecanoyl-sn-glycerol 3-phosphate + Phosphatidylglycerol (dioctadecanoyl, n-C18:0) | periplasm | - | - | -
PAPA180pp: Phosphatidate phosphatase (periplasmic, n-C18:0) | H2O + 1,2-dioctadecanoyl-sn-glycerol 3-phosphate → 1,2-Diacyl-sn-glycerol (dioctadecanoyl, n-C18:0) + Phosphate | periplasm | - | k141_291_24 | -
PLIPA1G180pp: Phospholipase A1 (phosphatidylglycerol, n-C18:0) (periplasm) | H2O + Phosphatidylglycerol (dioctadecanoyl, n-C18:0) → 2-Acyl-sn-glycero-3-phosphoglycerol (n-C18:0) + H+ + Octadecanoate (n-C18:0) | periplasm | - | k141_109_53 | -
CLPNS181pp: Cardiolipin synthase (periplasmic, n-C18:1) | 2 Phosphatidylglycerol (dioctadec-11-enoyl, n-C18:1) ⇌ Cardiolipin (tetraoctadec-11-enoyl, n-C18:1) + Glycerol | periplasm | - | k141_180_37 or k141_184_92 or k141_234_99 | -
CLPNH181pp: Cardiolipin hydrolase (periplasm, n-C18:1) | Cardiolipin (tetraoctadec-11-enoyl, n-C18:1) + H2O → H+ + 1,2-dioctadec-11-enoyl-sn-glycerol 3-phosphate + Phosphatidylglycerol (dioctadec-11-enoyl, n-C18:1) | periplasm | - | - | -
PAPA181pp: Phosphatidate phosphatase (periplasmic, n-C18:1) | H2O + 1,2-dioctadec-11-enoyl-sn-glycerol 3-phosphate → 1,2-Diacyl-sn-glycerol (dioctadec-11-enoyl, n-C18:1) + Phosphate | periplasm | - | k141_291_24 | -
PLIPA1G181pp: Phospholipase A1 (phosphatidylglycerol, n-C18:1) (periplasm) | H2O + Phosphatidylglycerol (dioctadec-11-enoyl, n-C18:1) → 2-Acyl-sn-glycero-3-phosphoglycerol (n-C18:1) + H+ + Octadecenoate (n-C18:1) | periplasm | - | k141_109_53 | -
PGPP140pp: Phosphatidylglycerol phosphate phosphatase (periplasm, n-C14:0) | H2O + Phosphatidylglycerophosphate (ditetradecanoyl, n-C14:0) → Phosphatidylglycerol (ditetradecanoyl, n-C14:0) + Phosphate | periplasm | - | k141_172_29 or k141_291_24 | -
PGPP141pp: Phosphatidylglycerol phosphate phosphatase (periplasm, n-C14:1) | H2O + Phosphatidylglycerophosphate (ditetradec-7-enoyl, n-C14:1) → Phosphatidylglycerol (ditetradec-7-enoyl, n-C14:1) + Phosphate | periplasm | - | k141_172_29 or k141_291_24 | -
PGPP160pp: Phosphatidylglycerol phosphate phosphatase (periplasm, n-C16:0) | H2O + Phosphatidylglycerophosphate (dihexadecanoyl, n-C16:0) → Phosphatidylglycerol (dihexadecanoyl, n-C16:0) + Phosphate | periplasm | 3.1.3.27 | k141_172_29 or k141_291_24 | -
PGPP161pp: Phosphatidylglycerol phosphate phosphatase (periplasm, n-C16:1) | H2O + Phosphatidylglycerophosphate (dihexadec-9-enoyl, n-C16:1) → Phosphatidylglycerol (dihexadec-9-enoyl, n-C16:1) + Phosphate | periplasm | 3.1.3.27 | k141_172_29 or k141_291_24 | -
PGPP180pp: Phosphatidylglycerol phosphate phosphatase (periplasm, n-C18:0) | H2O + Phosphatidylglycerophosphate (dioctadecanoyl, n-C18:0) → Phosphatidylglycerol (dioctadecanoyl, n-C18:0) + Phosphate | periplasm | 3.1.3.27 | k141_172_29 or k141_291_24 | -
PGPP181pp: Phosphatidylglycerol phosphate phosphatase (periplasm, n-C18:1) | H2O + Phosphatidylglycerophosphate (dioctadec-11-enoyl, n-C18:1) → Phosphatidylglycerol (dioctadec-11-enoyl, n-C18:1) + Phosphate | periplasm | 3.1.3.27 | k141_172_29 or k141_291_24 | -
PLIPA1E120pp: Phospholipase A1 (phosphatidylethanolamine, n-C12:0) (periplasm) | H2O + Phosphatidylethanolamine (didodecanoyl, n-C12:0) → 2-Acyl-sn-glycero-3-phosphoethanolamine (n-C12:0) + Dodecanoate (n-C12:0) + H+ | periplasm | - | k141_109_53 | -
PLIPA1E140pp: Phospholipase A1 (phosphatidylethanolamine, n-C14:0) (periplasm) | H2O + Phosphatidylethanolamine (ditetradecanoyl, n-C14:0) → 2-Acyl-sn-glycero-3-phosphoethanolamine (n-C14:0) + H+ + Tetradecanoate (n-C14:0) | periplasm | - | k141_109_53 | -
PLIPA1E141pp: Phospholipase A1 (phosphatidylethanolamine, n-C14:1) (periplasm) | H2O + Phosphatidylethanolamine (ditetradec-7-enoyl, n-C14:1) → 2-Acyl-sn-glycero-3-phosphoethanolamine (n-C14:1) + H+ + Tetradecenoate (n-C14:1) | periplasm | - | k141_109_53 | -
PLIPA1E160pp: Phospholipase A1 (phosphatidylethanolamine, n-C16:0) (periplasm) | H2O + Phosphatidylethanolamine (dihexadecanoyl, n-C16:0) → 2-Acyl-sn-glycero-3-phosphoethanolamine (n-C16:0) + H+ + Hexadecanoate (n-C16:0) | periplasm | 3.1.1.32 | k141_109_53 | -
PLIPA1E161pp: Phospholipase A1 (phosphatidylethanolamine, n-C16:1) (periplasm) | H2O + Phosphatidylethanolamine (dihexadec-9enoyl, n-C16:1) → 2-Acyl-sn-glycero-3-phosphoethanolamine (n-C16:1) + H+ + Hexadecenoate (n-C16:1) | periplasm | - | k141_109_53 | -
PLIPA1E180pp: Phospholipase A1 (phosphatidylethanolamine, n-C18:0) (periplasm) | H2O + Phosphatidylethanolamine (dioctadecanoyl, n-C18:0) → 2-Acyl-sn-glycero-3-phosphoethanolamine (n-C18:0) + H+ + Octadecanoate (n-C18:0) | periplasm | 3.1.1.32 | k141_109_53 | -
PLIPA1E181pp: Phospholipase A1 (phosphatidylethanolamine, n-C18:1) (periplasm) | H2O + Phosphatidylethanolamine (dioctadec-11-enoyl, n-C18:1) → 2-Acyl-sn-glycero-3-phosphoethanolamine (n-C18:1) + H+ + Octadecenoate (n-C18:1) | periplasm | - | k141_109_53 | -
PLIPA2E120pp: Phospholipase A2 (phosphatidylethanolamine, n-C12:0) (periplasm) | H2O + Phosphatidylethanolamine (didodecanoyl, n-C12:0) → 1-Acyl-sn-glycero-3-phosphoethanolamine (n-C12:0) + Dodecanoate (n-C12:0) + H+ | periplasm | - | k141_109_53 | -
LPLIPAL1E120pp: Lysophospholipase L1 (2-acylglycerophosphoethanolamine, n-C12:0) (periplasm) | 1-Acyl-sn-glycero-3-phosphoethanolamine (n-C12:0) + H2O → Dodecanoate (n-C12:0) + Sn-Glycero-3-phosphoethanolamine + H+ | periplasm | - | k141_275_14 | -
GPDDA2pp: Glycerophosphodiester phosphodiesterase (Glycerophosphoethanolamine) | Sn-Glycero-3-phosphoethanolamine + H2O → Ethanolamine + Glycerol 3-phosphate + H+ | periplasm | 3.1.4.2, 3.1.4.46 | k141_126_53 | -
PLIPA2E141pp: Phospholipase A2 (phosphatidylethanolamine, n-C14:1) (periplasm) | H2O + Phosphatidylethanolamine (ditetradec-7-enoyl, n-C14:1) → 1-Acyl-sn-glycero-3-phosphoethanolamine (n-C14:1) + H+ + Tetradecenoate (n-C14:1) | periplasm | - | k141_109_53 | -
LPLIPAL1E141pp: Lysophospholipase L1 (2-acylglycerophosphoethanolamine, n-C14:1) (periplasm) | 1-Acyl-sn-glycero-3-phosphoethanolamine (n-C14:1) + H2O → Sn-Glycero-3-phosphoethanolamine + H+ + Tetradecenoate (n-C14:1) | periplasm | - | k141_275_14 | -
PLIPA2E161pp: Phospholipase A2 (phosphatidylethanolamine, n-C16:1) (periplasm) | H2O + Phosphatidylethanolamine (dihexadec-9enoyl, n-C16:1) → 1-Acyl-sn-glycero-3-phosphoethanolamine (n-C16:1) + H+ + Hexadecenoate (n-C16:1) | periplasm | - | k141_109_53 | -
LPLIPAL1E161pp: Lysophospholipase L1 (2-acylglycerophosphoethanolamine, n-C16:1) (periplasm) | 1-Acyl-sn-glycero-3-phosphoethanolamine (n-C16:1) + H2O → Sn-Glycero-3-phosphoethanolamine + H+ + Hexadecenoate (n-C16:1) | periplasm | - | k141_275_14 | -
CDAPPA140: CDP-Diacylglycerol pyrophostatase (n-C14:0) | CDP-1,2-ditetradecanoylglycerol + H2O → CMP + 2 H+ + 1,2-ditetradecanoyl-sn-glycerol 3-phosphate | cytosol | 3.6.1.26 | k141_18_20 | -
DASYN140: CDP-diacylglycerol synthetase (n-C14:0) | CTP + H+ + 1,2-ditetradecanoyl-sn-glycerol 3-phosphate → CDP-1,2-ditetradecanoylglycerol + Diphosphate | cytosol | 2.7.7.41 | k141_37_41 or k141_4_3 | -
PAPA140: Phosphatidate phosphatase (n-C14:0) | H2O + 1,2-ditetradecanoyl-sn-glycerol 3-phosphate → 1,2-Diacyl-sn-glycerol (ditetradecanoyl, n-C14:0) + Phosphate | cytosol | - | k141_291_24 | -
DAGK140: Diacylglycerol kinase (n-C14:0) | 1,2-Diacyl-sn-glycerol (ditetradecanoyl, n-C14:0) + ATP → ADP + H+ + 1,2-ditetradecanoyl-sn-glycerol 3-phosphate | cytosol | - | k141_259_18 | -
CDAPPA160: CDP-Diacylglycerol pyrophostatase (n-C16:0) | CDP-1,2-dihexadecanoylglycerol + H2O → CMP + 2 H+ + 1,2-dihexadecanoyl-sn-glycerol 3-phosphate | cytosol | 3.6.1.26 | k141_18_20 | -
DASYN160: CDP-diacylglycerol synthetase (n-C16:0) | CTP + H+ + 1,2-dihexadecanoyl-sn-glycerol 3-phosphate → CDP-1,2-dihexadecanoylglycerol + Diphosphate | cytosol | 2.7.7.41 | k141_37_41 or k141_4_3 | -
PAPA160: Phosphatidate phosphatase (n-C16:0) | H2O + 1,2-dihexadecanoyl-sn-glycerol 3-phosphate → 1,2-Diacyl-sn-glycerol (dihexadecanoyl, n-C16:0) + Phosphate | cytosol | 3.1.3.4 | k141_291_24 | -
DAGK160: Diacylglycerol kinase (n-C16:0) | 1,2-Diacyl-sn-glycerol (dihexadecanoyl, n-C16:0) + ATP → ADP + H+ + 1,2-dihexadecanoyl-sn-glycerol 3-phosphate | cytosol | 2.7.1.107 | k141_195_5 or k141_259_18 | -
CDAPPA180: CDP-Diacylglycerol pyrophostatase (n-C18:0) | CDP-1,2-dioctadecanoylglycerol + H2O → CMP + 2 H+ + 1,2-dioctadecanoyl-sn-glycerol 3-phosphate | cytosol | 3.6.1.26 | k141_18_20 | -
DASYN180: CDP-diacylglycerol synthetase (n-C18:0) | CTP + H+ + 1,2-dioctadecanoyl-sn-glycerol 3-phosphate → CDP-1,2-dioctadecanoylglycerol + Diphosphate | cytosol | 2.7.7.41 | k141_37_41 or k141_4_3 | -
PAPA180: Phosphatidate phosphatase (n-C18:0) | H2O + 1,2-dioctadecanoyl-sn-glycerol 3-phosphate → 1,2-Diacyl-sn-glycerol (dioctadecanoyl, n-C18:0) + Phosphate | cytosol | - | k141_291_24 | -
DAGK180: Diacylglycerol kinase (n-C18:0) | 1,2-Diacyl-sn-glycerol (dioctadecanoyl, n-C18:0) + ATP → ADP + H+ + 1,2-dioctadecanoyl-sn-glycerol 3-phosphate | cytosol | - | k141_259_18 | -
CDAPPA181: CDP-Diacylglycerol pyrophostatase (n-C18:1) | CDP-1,2-dioctadec-11-enoylglycerol + H2O → CMP + 2 H+ + 1,2-dioctadec-11-enoyl-sn-glycerol 3-phosphate | cytosol | 3.6.1.26 | k141_18_20 | -
DASYN181: CDP-diacylglycerol synthetase (n-C18:1) | CTP + H+ + 1,2-dioctadec-11-enoyl-sn-glycerol 3-phosphate → CDP-1,2-dioctadec-11-enoylglycerol + Diphosphate | cytosol | 2.7.7.41 | k141_37_41 or k141_4_3 | -
PAPA181: Phosphatidate phosphatase (n-C18:1) | H2O + 1,2-dioctadec-11-enoyl-sn-glycerol 3-phosphate → 1,2-Diacyl-sn-glycerol (dioctadec-11-enoyl, n-C18:1) + Phosphate | cytosol | - | k141_291_24 | -
DAGK181: Diacylglycerol kinase (n-C18:1) | 1,2-Diacyl-sn-glycerol (dioctadec-11-enoyl, n-C18:1) + ATP → ADP + H+ + 1,2-dioctadec-11-enoyl-sn-glycerol 3-phosphate | cytosol | - | k141_259_18 | -

Genes: k141_293_38, k141_293_37, k141_234_55, k141_234_51, k141_257_2, k141_18_51, k141_67_20, k141_234_158, k141_18_20, k141_180_37, k141_184_92, k141_234_99, k141_259_18, k141_195_5, k141_37_41, k141_4_3, k141_259_17, k141_284_55, k141_212_83, k141_126_53, k141_212_107, k141_275_14, k141_109_57, k141_291_24, k141_172_29, k141_121_215, k141_109_53, k141_53_41, k141_166_66